AGORA2 Streptococcus pneumoniae GA17301: Glycine, serine, alanine, and threonine metabolism
Organism: Streptococcus pneumoniae GA17301
12 reactions and 10 genes.

1. aspartate kinase, irreversible
   L-aspartate + ATP → 4-Phospho-L-aspartate + ADP  (cytosol)
   Genes: 760785.3.387.peg

2. aspartate-semialdehyde dehydrogenase, EC 1.2.1.11
   L-Aspartate 4-semialdehyde + NADP+ + phosphate ⇌ 4-Phospho-L-aspartate + H+ + NADPH  (cytosol)
   Genes: 760785.3.990_2.peg
   MetaNetX MNXR832

3. Choline sulfate sulfohydrolase, EC 3.1.6.6
   Choline sulfate + H2O → Choline + H+ + sulfate  (cytosol)
   Genes: CN45_RS11675
   MetaNetX MNXR1156

4. homoserine dehydrogenase (NADH), EC 1.1.1.3
   L-homoserine + NAD+ ⇌ L-Aspartate 4-semialdehyde + H+ + NADH  (cytosol)
   Genes: 760785.3.1311.peg
   MetaNetX MNXR3044

5. homoserine dehydrogenase (NADPH), EC 1.1.1.3
   L-homoserine + NADP+ ⇌ L-Aspartate 4-semialdehyde + H+ + NADPH  (cytosol)
   Genes: 760785.3.1311.peg
   MetaNetX MNXR3045

6. homoserine kinase, EC 2.7.1.39
   ATP + L-homoserine → ADP + H+ + O-phosphonato-L-homoserine(2-)  (cytosol)
   Genes: 760785.3.1310_6.peg
   Rhea 13988; KEGG R01771; MetaNetX MNXR100737

7. Threonine Synthase, EC 4.2.3.1
   H2O + O-phosphonato-L-homoserine(2-) → phosphate + L-threonine  (cytosol)
   Genes: 760785.3.2043.peg
   KEGG R01466; MetaNetX MNXR104846

8. L-Threonine Deaminase, EC 4.3.1.19
   L-threonine → 2-Oxobutanoate + Ammonium  (cytosol)
   Genes: 760785.3.421_3.peg
   KEGG R00996; MetaNetX MNXR104714

9. 3-Phospho-D-glycerateNAD+ 2-oxidoreductase, EC 1.1.1.95
   3-Phospho-D-glycerate + NAD+ ⇌ 3-phosphonatooxypyruvate(3-) + H+ + NADH  (cytosol)
   MetaNetX MNXR4184

10. Phosphoserine Transaminase, EC 2.6.1.52
   3-phosphonatooxypyruvate(3-) + L-glutamate → 2-Oxoglutarate + O-Phospho-L-serine  (cytosol)
   Rhea 14332; KEGG R04173; MetaNetX MNXR103225

11. Phosphoserine Phosphatase (L-Serine), EC 3.1.3.3
   H2O + O-Phospho-L-serine → phosphate + L-serine  (cytosol)
   Genes: 760785.3.1126_4.peg or 760785.3.1127_4.peg
   Rhea 21211; KEGG R00582; MetaNetX MNXR103260

12. Glycine Hydroxymethyltransferase, Reversible, EC 2.1.2.1
   L-serine + 5,6,7,8-Tetrahydrofolate ⇌ Glycine + H2O + 5,10-Methylenetetrahydrofolate  (cytosol)
   Genes: 760785.3.999.peg
   Rhea 15484; KEGG R00945; MetaNetX MNXR100142